Lactobacillus sakei strain wikim 22 (Tjmoutinho/Lactobacillus): Pyrimidine metabolism
Organism: Latilactobacillus sakei
39 reactions and 45 genes.
The model file names no subsystems; reactions are grouped by the subsystem or pathway that their identifiers have in BiGG, VMH, KEGG or MetaCyc, so a group may be only a fragment of its pathway.

1. ATP:CMP phosphotransferase (rxn00364_c), EC 2.7.4.14, 2.7.4.25
   ATP + CMP + H+ <=> ADP + CDP  (cytosol)
   Genes: 1599_._17_._peg_._495

2. 2'-Deoxycytidine diphosphate:oxidized-thioredoxin 2'-oxidoreductase (rxn06076_c), EC 1.17.4.1
   CDP + trdrd => H2O + dCDP + trdox  (cytosol)
   Genes: (1599_._17_._peg_._2283 or 1599_._17_._peg_._2284 or 1599_._17_._peg_._2410) and (1599_._17_._peg_._2285 or 1599_._17_._peg_._412) and (1599_._17_._peg_._2286 or 1599_._17_._peg_._31)

3. ATP:dCMP phosphotransferase (rxn01219_c), EC 2.7.4.14, 2.7.4.25
   ATP + H+ + dCMP <=> ADP + dCDP  (cytosol)
   Genes: 1599_._17_._peg_._495

4. NADPH:oxidized-thioredoxin oxidoreductase (rxn05289_c), EC 1.6.4.5, 1.8.1.9
   NADPH + H+ + trdox <=> NADP + trdrd  (cytosol)
   Genes: 1599_._17_._peg_._1064 or 1599_._17_._peg_._1696 or 1599_._17_._peg_._2307

5. 2'-Deoxyuridine 5'-triphosphate:oxydized-thioredoxin 2'-oxidoreductase (rxn05235_c), EC 1.17.4.2
   CTP + trdrd => H2O + dCTP + trdox  (cytosol)
   Genes: 1599_._17_._peg_._361 or 1599_._17_._peg_._362

6. 2'-Deoxyuridine 5'-triphosphate:oxydized-thioredoxin 2'-oxidoreductase (rxn05236_c), EC 1.17.4.2
   UTP + trdrd => H2O + dUTP + trdox  (cytosol)
   Genes: 1599_._17_._peg_._361 or 1599_._17_._peg_._362

7. dUTP nucleotidohydrolase (rxn01519_c), EC 3.6.1.19, 3.6.1.23
   H2O + dUTP => PPi + 2 H+ + dUMP  (cytosol)
   Genes: 1599_._17_._peg_._1257 or 1599_._17_._peg_._340

8. ATP:deoxyuridine 5'-phosphotransferase (rxn01518_c), EC 2.7.1.21
   ATP + Deoxyuridine <=> ADP + H+ + dUMP  (cytosol)
   Genes: 1599_._17_._peg_._1422

9. ATP:dUMP phosphotransferase (rxn01517_c), EC 2.7.4.4, 2.7.4.9
   ATP + H+ + dUMP <=> ADP + dUDP  (cytosol)
   Genes: 1599_._17_._peg_._1215

10. 5,10-Methylenetetrahydrofolate:dUMP C-methyltransferase (rxn01520_c), EC 2.1.1.45
   5-10-Methylenetetrahydrofolate + dUMP => dTMP + Dihydrofolate  (cytosol)
   Genes: 1599_._17_._peg_._2405 or 1599_._17_._peg_._476

11. ATP:thymidine 5'-phosphotransferase (rxn01143_c), EC 2.7.1.21
   ATP + Thymidine <=> ADP + H+ + dTMP  (cytosol)
   Genes: 1599_._17_._peg_._1422

12. ATP:dTMP phosphotransferase (rxn01513_c), EC 2.7.4.12, 2.7.4.13, 2.7.4.9
   ATP + H+ + dTMP <=> ADP + dTDP  (cytosol)
   Genes: 1599_._17_._peg_._1863

13. 2'-Deoxyuridine 5'-diphosphate:oxidized-thioredoxin 2'-oxidoreductase (rxn06075_c), EC 1.17.4.1
   UDP + trdrd => H2O + dUDP + trdox  (cytosol)
   Genes: (1599_._17_._peg_._2283 or 1599_._17_._peg_._2284 or 1599_._17_._peg_._2410) and (1599_._17_._peg_._2285 or 1599_._17_._peg_._412) and (1599_._17_._peg_._2286 or 1599_._17_._peg_._31)

14. dCMP aminohydrolase (rxn01217_c), EC 3.5.4.12
   H2O + H+ + dCMP => NH3 + dUMP  (cytosol)
   Genes: 1599_._17_._peg_._89

15. (S)-Dihydroorotate amidohydrolase (rxn01465_c), EC 3.5.2.3
   H2O + S-Dihydroorotate <=> H+ + N-Carbamoyl-L-aspartate  (cytosol)
   Genes: 1599_._17_._peg_._425 or 1599_._17_._peg_._426

16. ITP:cytidine 5'-phosphotransferase (rxn00707_c), EC 2.7.1.48
   ITP + Cytidine <=> CMP + H+ + IDP  (cytosol)
   Genes: 1599_._17_._peg_._495

17. ITP:uridine 5'-phosphotransferase (rxn00715_c), EC 2.7.1.48
   ITP + Uridine <=> H+ + IDP + UMP  (cytosol)
   Genes: 1599_._17_._peg_._147

18. GTP:uridine 5'-phosphotransferase (rxn00713_c), EC 2.7.1.48
   GTP + Uridine <=> GDP + H+ + UMP  (cytosol)
   Genes: 1599_._17_._peg_._147

19. ATP:UMP phosphotransferase (rxn00119_c), EC 2.7.4.14, 2.7.4.22, 2.7.4.4
   ATP + H+ + UMP <=> ADP + UDP  (cytosol)
   Genes: 1599_._17_._peg_._1948 or 1599_._17_._peg_._1215

20. ATP:uridine 5'-phosphotransferase (rxn00709_c), EC 2.7.1.48
   ATP + Uridine <=> ADP + H+ + UMP  (cytosol)
   Genes: 1599_._17_._peg_._147

21. GTP:cytidine 5'-phosphotransferase (rxn00369_c), EC 2.7.1.-, 2.7.1.48
   GTP + Cytidine <=> GDP + CMP + H+  (cytosol)
   Genes: 1599_._17_._peg_._147

22. UTP:L-glutamine amido-ligase (ADP-forming) (rxn00412_c), EC 6.3.4.2
   H2O + ATP + L-Glutamine + UTP => ADP + Phosphate + L-Glutamate + CTP + 2 H+  (cytosol)
   Genes: 1599_._17_._peg_._1304

23. UTP:ammonia ligase(ADP-forming) (rxn00410_c), EC 6.3.4.2
   ATP + NH3 + UTP <=> ADP + Phosphate + CTP + 2 H+  (cytosol)
   Genes: 1599_._17_._peg_._1304

24. 5-Methylcytosine aminohydrolase (rxn01025_c), EC 3.5.4.1
   H2O + H+ + 5-Methylcytosine => NH3 + Thymine  (cytosol)
   Genes: 1599_._17_._peg_._788 or 1599_._17_._peg_._789

25. hydrogen-carbonate:L-glutamine amido-ligase (ADP-forming, carbamate-phosphorylating) (rxn00414_c), EC 6.3.5.5
   H2O + 2 ATP + L-Glutamine + H2CO3 => 2 ADP + Phosphate + L-Glutamate + 2 H+ + Carbamoylphosphate  (cytosol)
   Genes: 1599_._17_._peg_._427 and 1599_._17_._peg_._428

26. Carbamoyl-phosphate:L-aspartate carbamoyltransferase (rxn01018_c), EC 2.1.3.2
   L-Aspartate + Carbamoylphosphate => Phosphate + H+ + N-Carbamoyl-L-aspartate  (cytosol)
   Genes: 1599_._17_._peg_._424

27. ATP:cytidine 5'-phosphotransferase (rxn00365_c), EC 2.7.1.-, 2.7.1.213, 2.7.1.48
   ATP + Cytidine <=> ADP + CMP + H+  (cytosol)
   Genes: 1599_._17_._peg_._147

28. UTP:cytidine 5'-phosphotransferase (rxn00368_c), EC 2.7.1.48
   UTP + Cytidine <=> UDP + CMP + H+  (cytosol)
   Genes: 1599_._17_._peg_._147

29. Deoxycytidine aminohydrolase (rxn01800_c), EC 3.5.4.14, 3.5.4.5
   H2O + H+ + Deoxycytidine => NH3 + Deoxyuridine  (cytosol)
   Genes: 1599_._17_._peg_._1205

30. deoxyuridine:orthophosphate 2-deoxy-D-ribosyltransferase (rxn01799_c), EC 2.4.2.1, 2.4.2.23, 2.4.2.3
   Phosphate + Deoxyuridine <=> Uracil + deoxyribose-1-phosphate  (cytosol)
   Genes: 1599_._17_._peg_._1832 or 1599_._17_._peg_._1837

31. uracil hydro-lyase (adding D-ribose 5-phosphate;pseudouridine-5'-phosphate-forming) (rxn00776_c), EC 3.2.-.-, 4.2.1.70
   Uracil + ribose-5-phosphate => H2O + Pseudouridine 5'-phosphate  (cytosol)
   Genes: (1599_._17_._peg_._1150 or 1599_._17_._peg_._420 or 1599_._17_._peg_._625) and 1599_._17_._peg_._1342 and 1599_._17_._peg_._502

32. UMP:diphosphate phospho-alpha-D-ribosyltransferase (rxn00711_c), EC 2.4.2.9
   Uracil + PRPP => PPi + H+ + UMP  (cytosol)
   Genes: 1599_._17_._peg_._1416 and 1599_._17_._peg_._421

33. Uridine:phosphate alpha-D-ribosyltransferase (rxn01366_c), EC 2.4.2.2, 2.4.2.3
   Phosphate + Uridine <=> Uracil + Ribose 1-phosphate  (cytosol)
   Genes: 1599_._17_._peg_._1837

34. Cytidine:orthophosphate alpha-D-ribosyltransferase (rxn01648_c), EC 2.4.2.2
   Phosphate + Cytidine <=> Cytosine + Ribose 1-phosphate  (cytosol)
   Genes: 1599_._17_._peg_._1837

35. Cytosine aminohydrolase (rxn00717_c), EC 3.5.4.1
   H2O + H+ + Cytosine => NH3 + Uracil  (cytosol)
   Genes: 1599_._17_._peg_._788 or 1599_._17_._peg_._789

36. (S)-dihydroorotate:fumarate oxidoreductase (rxn01360_c), EC 1.3.3.1, 1.3.98.1
   O2 + S-Dihydroorotate => H2O2 + Orotate  (cytosol)
   Genes: 1599_._17_._peg_._1715

37. Orotidine-5'-phosphate:diphosphate phospho-alpha-D-ribosyl-transferase (rxn01362_c), EC 2.4.2.10
   PRPP + Orotate => PPi + H+ + Orotidylic acid  (cytosol)
   Genes: 1599_._17_._peg_._432 or 1599_._17_._peg_._1189

38. orotidine-5'-phosphate carboxy-lyase (UMP-forming) (rxn00710_c), EC 4.1.1.23
   H+ + Orotidylic acid => CO2 + UMP  (cytosol)
   Genes: 1599_._17_._peg_._431

39. Cytidine aminohydrolase (rxn01368_c), EC 3.5.4.5
   H2O + H+ + Cytidine => NH3 + Uridine  (cytosol)
   Genes: 1599_._17_._peg_._1205

Genes: 1599_._17_._peg_._495, 1599_._17_._peg_._361, 1599_._17_._peg_._362, 1599_._17_._peg_._431, 1599_._17_._peg_._788, 1599_._17_._peg_._789, 1599_._17_._peg_._89, 1599_._17_._peg_._432, 1599_._17_._peg_._1189, 1599_._17_._peg_._425, 1599_._17_._peg_._426, 1599_._17_._peg_._147, 1599_._17_._peg_._1422, 1599_._17_._peg_._1150, 1599_._17_._peg_._420, 1599_._17_._peg_._625, 1599_._17_._peg_._1342, 1599_._17_._peg_._502, 1599_._17_._peg_._1416, 1599_._17_._peg_._421, 1599_._17_._peg_._1304, 1599_._17_._peg_._424, 1599_._17_._peg_._427, 1599_._17_._peg_._428, 1599_._17_._peg_._1837, 1599_._17_._peg_._1215, 1599_._17_._peg_._1205, 1599_._17_._peg_._1715, 1599_._17_._peg_._2283, 1599_._17_._peg_._2284, 1599_._17_._peg_._2410, 1599_._17_._peg_._2285, 1599_._17_._peg_._412, 1599_._17_._peg_._2286, 1599_._17_._peg_._31, 1599_._17_._peg_._1948, 1599_._17_._peg_._1832, 1599_._17_._peg_._1257, 1599_._17_._peg_._340, 1599_._17_._peg_._1863, 1599_._17_._peg_._1064, 1599_._17_._peg_._1696, 1599_._17_._peg_._2307, 1599_._17_._peg_._2405, 1599_._17_._peg_._476